# Microbial metabolism in diverse environments - Crystallibacter crystallopoietes (part 3 of 3)
KEGG pathway acry01120
Organism: Crystallibacter crystallopoietes (Prokaryotes > Bacteria > Actinomycetota > Crystallibacter)
The steps and any description are KEGG's general ones. This genome's genes are matched to them by orthology.

Further reactions:
  2,4,6/3,5-Pentahydroxycyclohexanone <=> 3D-3,5/4-Trihydroxycyclohexane-1,2-dione. 2,4,6/3,5-Pentahydroxycyclohexanone <=> 3D-3,5/4-Trihydroxycyclohexane-1,2-dione + H2O (R02782, EC 4.2.1.44). Catalysed by inosose dehydratase: AC20117_15500.
  3D-3,5/4-Trihydroxycyclohexane-1,2-dione <=> 5-Deoxy-D-glucuronate. 3D-3,5/4-Trihydroxycyclohexane-1,2-dione + H2O <=> 5-Deoxy-D-glucuronate (R08603, EC 3.7.1.22). Catalysed by 3D-(3,5/4)-trihydroxycyclohexane-1,2-dione acylhydrolase (decyclizing): AC20117_15490.
  5-Deoxy-D-glucuronate <=> 2-Deoxy-5-keto-D-gluconic acid (R08503, EC 5.3.1.30). Catalysed by 5-deoxy-glucuronate isomerase: AC20117_15555.
  2-Deoxy-5-keto-D-gluconic acid <=> 2-Deoxy-5-keto-D-gluconic acid 6-phosphate. 2-Deoxy-5-keto-D-gluconic acid + ATP <=> 2-Deoxy-5-keto-D-gluconic acid 6-phosphate + ADP (R05661, EC 2.7.1.92). Catalysed by 5-dehydro-2-deoxygluconokinase: AC20117_15480.
  4-Methoxybenzoate <=> 4-Hydroxybenzoate. 4-Methoxybenzoate + Reduced acceptor + Oxygen <=> 4-Hydroxybenzoate + Formaldehyde + Acceptor + H2O (R01306, EC 1.14.99.15). Catalysed by 4-methoxybenzoate monooxygenase (O-demethylating): AC20117_03845, AC20117_16210.
  Benzoyl phosphate <=> Benzoate. Benzoyl phosphate + H2O <=> Benzoate + Orthophosphate (R01421, EC 3.6.1.7). Catalysed by acylphosphatase: AC20117_03570.
  D-Glucuronate <=> D-Fructuronate (R01482, EC 5.3.1.12). Catalysed by glucuronate isomerase: AC20117_19720.
  L-Homoserine <=> O-Phospho-L-homoserine. ATP + L-Homoserine <=> ADP + O-Phospho-L-homoserine (R01771, EC 2.7.1.39). Catalysed by homoserine kinase: AC20117_21735.
  O-Phospho-L-homoserine <=> L-Threonine. O-Phospho-L-homoserine + H2O <=> L-Threonine + Orthophosphate (R01466, EC 4.2.3.1). Catalysed by threonine synthase: AC20117_21740.
  L-Threonine <=> Glycine. L-Threonine <=> Glycine + Acetaldehyde (R00751, EC 4.1.2.48). Catalysed by threonine aldolase: AC20117_17715.
  L-Homoserine <=> L-Aspartate 4-semialdehyde. L-Homoserine + NAD+ <=> L-Aspartate 4-semialdehyde + NADH + H+ (R01773, EC 1.1.1.3). Catalysed by homoserine dehydrogenase: AC20117_21745.
  L-Homoserine <=> L-Aspartate 4-semialdehyde. L-Homoserine + NADP+ <=> L-Aspartate 4-semialdehyde + NADPH + H+ (R01775, EC 1.1.1.3). Catalysed by homoserine dehydrogenase: AC20117_21745.
  L-Homoserine <=> O-Succinyl-L-homoserine. Succinyl-CoA + L-Homoserine <=> CoA + O-Succinyl-L-homoserine (R01777, EC 2.3.1.46). Catalysed by homoserine O-acetyltransferase/O-succinyltransferase: AC20117_16290.
  Androstenedione <=> Androsta-1,4-diene-3,17-dione. Androstenedione + Acceptor <=> Androsta-1,4-diene-3,17-dione + Reduced acceptor (R09884, EC 1.3.99.4). Catalysed by 3-oxosteroid 1-dehydrogenase: AC20117_06590.
  D-Mannonate <=> D-Fructuronate. D-Mannonate + NAD+ <=> D-Fructuronate + NADH + H+ (R02454, EC 1.1.1.57). Catalysed by fructuronate reductase: AC20117_19725.
  4-Hydroxyphenylacetate <=> 3,4-Dihydroxyphenylacetate. 4-Hydroxyphenylacetate + Oxygen + NADH + H+ <=> 3,4-Dihydroxyphenylacetate + NAD+ + H2O (R02698, EC 1.14.14.9). Catalysed by 4-hydroxyphenylacetate 3-monooxygenase: AC20117_08920, AC20117_12975, AC20117_15235.
  N-Succinyl-LL-2,6-diaminoheptanedioate <=> LL-2,6-Diaminoheptanedioate. N-Succinyl-LL-2,6-diaminoheptanedioate + H2O <=> Succinate + LL-2,6-Diaminoheptanedioate (R02734, EC 3.5.1.18). Catalysed by succinyl-diaminopimelate desuccinylase: AC20117_00700, AC20117_04255.
  LL-2,6-Diaminoheptanedioate <=> meso-2,6-Diaminoheptanedioate (R02735, EC 5.1.1.7). Catalysed by diaminopimelate epimerase: AC20117_16810.
  meso-2,6-Diaminoheptanedioate <=> L-Lysine. meso-2,6-Diaminoheptanedioate <=> L-Lysine + CO2 (R00451, EC 4.1.1.20). Catalysed by diaminopimelate decarboxylase: AC20117_21750.
  4-Hydroxy-3-methoxy-benzaldehyde <=> Vanillate. 4-Hydroxy-3-methoxy-benzaldehyde + NAD+ + H2O <=> Vanillate + NADH + H+ (R05699, EC 1.2.1.67). Catalysed by vanillin dehydrogenase: AC20117_15900.
  Vanillate <=> 3,4-Dihydroxybenzoate. Vanillate + Oxygen + NADH + H+ <=> 3,4-Dihydroxybenzoate + NAD+ + H2O + Formaldehyde (R05274, EC 1.14.13.82). Catalysed by vanillate monooxygenase: AC20117_04925; vanillate monooxygenase ferredoxin subunit: AC20117_04920.
  Vanillate <=> 3,4-Dihydroxybenzoate. Vanillate + Tetrahydrofolate <=> 3,4-Dihydroxybenzoate + 5-Methyltetrahydrofolate (R10136, EC 2.1.1.341). Catalysed by vanillate/3-O-methylgallate O-demethylase: AC20117_11110.
  D-Fructose <=> D-Fructose 1-phosphate. Protein N(pi)-phospho-L-histidine + D-Fructose <=> Protein histidine + D-Fructose 1-phosphate (R03232, EC 2.7.1.202). Catalysed by fructose PTS system EIIA component: AC20117_00960; fructose PTS system EIIBC or EIIC component: AC20117_08020.
  2-Carboxy-2,5-dihydro-5-oxofuran-2-acetate <=> 3-Carboxy-cis,cis-muconate (R03307, EC 5.5.1.2). Catalysed by 3-carboxy-cis,cis-muconate cycloisomerase: AC20117_01640.
  2-Carboxy-2,5-dihydro-5-oxofuran-2-acetate <=> 2-Oxo-2,3-dihydrofuran-5-acetate. 2-Carboxy-2,5-dihydro-5-oxofuran-2-acetate <=> 2-Oxo-2,3-dihydrofuran-5-acetate + CO2 (R03470, EC 4.1.1.44). Catalysed by 4-carboxymuconolactone decarboxylase: AC20117_01630, AC20117_12285, AC20117_23055.
  D-Allose 6-phosphate <=> D-Allulose 6-phosphate (R09030, EC 5.3.1.6). Catalysed by ribose 5-phosphate isomerase B: AC20117_09270, AC20117_19655.
  3-Hydroxy-3-(4-methylpent-3-en-1-yl)glutaryl-CoA <=> 7-Methyl-3-oxo-6-octenoyl-CoA. 3-Hydroxy-3-(4-methylpent-3-en-1-yl)glutaryl-CoA <=> 7-Methyl-3-oxo-6-octenoyl-CoA + Acetate (R08090, EC 4.1.3.4). Catalysed by hydroxymethylglutaryl-CoA lyase: AC20117_04090, AC20117_13270.
  7-Methyl-3-oxo-6-octenoyl-CoA <=> 5-Methylhex-4-enoyl-CoA + Acetyl-CoA. 7-Methyl-3-oxo-6-octenoyl-CoA + CoA <=> 5-Methylhex-4-enoyl-CoA + Acetyl-CoA (R08091, EC 2.3.1.16). Catalysed by acetyl-CoA acyltransferase: AC20117_17700.
  5-Methyl-3-oxo-4-hexenoyl-CoA <=> 3-Methylcrotonyl-CoA. 5-Methyl-3-oxo-4-hexenoyl-CoA + CoA <=> 3-Methylcrotonyl-CoA + Acetyl-CoA (R08095, EC 2.3.1.16). Catalysed by acetyl-CoA acyltransferase: AC20117_17700.
  4-Hydroxyphenylglyoxylate <=> 4-Hydroxybenzaldehyde. 4-Hydroxyphenylglyoxylate <=> 4-Hydroxybenzaldehyde + CO2 (R02672, EC 4.1.1.7). Catalysed by benzoylformate decarboxylase: AC20117_05865.
  2-Chloromaleylacetate <=> 2-Maleylacetate. 2-Chloromaleylacetate + NADH <=> 2-Maleylacetate + NAD+ + Cl- (R05355, EC 1.3.1.32). Catalysed by maleylacetate reductase: AC20117_12515, AC20117_15400.
  O-Phospho-L-serine <=> 3-Phosphonooxypyruvate. O-Phospho-L-serine + 2-Oxoglutarate <=> 3-Phosphonooxypyruvate + L-Glutamate (R04173, EC 2.6.1.52). Catalysed by phosphoserine aminotransferase: AC20117_10790.
  2,3,4,5-Tetrahydrodipicolinate <=> (2S,4S)-4-Hydroxy-2,3,4,5-tetrahydrodipicolinate. 2,3,4,5-Tetrahydrodipicolinate + NAD+ + H2O <=> (2S,4S)-4-Hydroxy-2,3,4,5-tetrahydrodipicolinate + NADH + H+ (R04198, EC 1.17.1.8). Catalysed by 4-hydroxy-tetrahydrodipicolinate reductase: AC20117_16735.
  2,3,4,5-Tetrahydrodipicolinate <=> (2S,4S)-4-Hydroxy-2,3,4,5-tetrahydrodipicolinate. 2,3,4,5-Tetrahydrodipicolinate + NADP+ + H2O <=> (2S,4S)-4-Hydroxy-2,3,4,5-tetrahydrodipicolinate + NADPH + H+ (R04199, EC 1.17.1.8). Catalysed by 4-hydroxy-tetrahydrodipicolinate reductase: AC20117_16735.
  Protoanemonin <=> cis-Acetylacrylate. Protoanemonin + H2O <=> cis-Acetylacrylate (R05510, EC 3.1.1.45). Catalysed by carboxymethylenebutenolidase: AC20117_05010.
  2-Bromomaleylacetate <=> 2-Maleylacetate. 2-Bromomaleylacetate + NADH + H+ <=> 2-Maleylacetate + NAD+ + Bromide (R07781, EC 1.3.1.32). Catalysed by maleylacetate reductase: AC20117_12515, AC20117_15400.
  2,3,4,5-Tetrahydrodipicolinate <=> N-Succinyl-2-L-amino-6-oxoheptanedioate. Succinyl-CoA + 2,3,4,5-Tetrahydrodipicolinate + H2O <=> CoA + N-Succinyl-2-L-amino-6-oxoheptanedioate (R04365, EC 2.3.1.117). Catalysed by 2,3,4,5-tetrahydropyridine-2,6-dicarboxylate N-succinyltransferase: AC20117_00705.
  N-Succinyl-LL-2,6-diaminoheptanedioate <=> N-Succinyl-2-L-amino-6-oxoheptanedioate. N-Succinyl-LL-2,6-diaminoheptanedioate + 2-Oxoglutarate <=> N-Succinyl-2-L-amino-6-oxoheptanedioate + L-Glutamate (R04475, EC 2.6.1.17). Catalysed by acetylornithine/N-succinyldiaminopimelate aminotransferase: argD (AC20117_16965); N-succinyldiaminopimelate aminotransferase: AC20117_20215.
  cis-4-Carboxymethylenebut-2-en-4-olide <=> 2-Maleylacetate. cis-4-Carboxymethylenebut-2-en-4-olide + H2O <=> 2-Maleylacetate (R03893, EC 3.1.1.45). Catalysed by carboxymethylenebutenolidase: AC20117_05010.
  3-Sulfocatechol <=> 2-Hydroxymuconate. 3-Sulfocatechol + Oxygen + H2O <=> 2-Hydroxymuconate + Sulfite (R07795, EC 1.13.11.2). Catalysed by catechol 2,3-dioxygenase: AC20117_20080.
  Chloroacetaldehyde <=> Chloroacetic acid. Chloroacetaldehyde + NAD+ + H2O <=> Chloroacetic acid + NADH + H+ (R05286, EC 1.2.1.3). Catalysed by aldehyde dehydrogenase (NAD+): AC20117_09985.
  Chloroacetic acid <=> Glycolate. Chloroacetic acid + H2O <=> Glycolate + Hydrochloric acid (R05287, EC 3.8.1.2). Catalysed by 2-haloacid dehalogenase: AC20117_06680, AC20117_14280.
  trans-3-Chloro-2-propene-1-ol <=> trans-3-Chloroallyl aldehyde. trans-3-Chloro-2-propene-1-ol + NAD+ <=> trans-3-Chloroallyl aldehyde + NADH + H+ (R05233, EC 1.1.1.1). Catalysed by S-(hydroxymethyl)glutathione dehydrogenase / alcohol dehydrogenase: AC20117_09220, AC20117_09225.
  trans-3-Chloroallyl aldehyde <=> trans-3-Chloroacrylic acid. trans-3-Chloroallyl aldehyde + H2O <=> trans-3-Chloroacrylic acid + 2 H+ (R05237, EC 1.2.1.3). Catalysed by aldehyde dehydrogenase (NAD+): AC20117_09985.
  cis-3-Chloro-2-propene-1-ol <=> cis-3-Chloroallyl aldehyde. cis-3-Chloro-2-propene-1-ol + NAD+ <=> cis-3-Chloroallyl aldehyde + NADH + H+ (R05234, EC 1.1.1.1). Catalysed by S-(hydroxymethyl)glutathione dehydrogenase / alcohol dehydrogenase: AC20117_09220, AC20117_09225.
  cis-3-Chloroallyl aldehyde <=> cis-3-Chloroacrylic acid. cis-3-Chloroallyl aldehyde + H2O <=> cis-3-Chloroacrylic acid + 2 H+ (R05238, EC 1.2.1.3). Catalysed by aldehyde dehydrogenase (NAD+): AC20117_09985.
  2,4-Dichlorophenol <=> 3,5-Dichlorocatechol. 2,4-Dichlorophenol + Oxygen + NADPH + H+ <=> 3,5-Dichlorocatechol + NADP+ + H2O (R03997, EC 1.14.13.20). Catalysed by 2,4-dichlorophenol 6-monooxygenase: AC20117_12520.
  3-Vinylcatechol <=> 2-Hydroxy-6-oxoocta-2,4,7-trienoate. 3-Vinylcatechol + Oxygen <=> 2-Hydroxy-6-oxoocta-2,4,7-trienoate (R05404, EC 1.13.11.2). Catalysed by catechol 2,3-dioxygenase: AC20117_20080.
  Phenylacetaldehyde <=> Phenylacetic acid. Phenylacetaldehyde + NAD+ + H2O <=> Phenylacetic acid + NADH + H+ (R02536, EC 1.2.1.39). Catalysed by phenylacetaldehyde dehydrogenase: AC20117_23040.
  Benzoylacetyl-CoA <=> Benzoyl-CoA. Benzoylacetyl-CoA + CoA <=> Benzoyl-CoA + Acetyl-CoA (R05506, EC 2.3.1.16). Catalysed by acetyl-CoA acyltransferase: AC20117_17700.
  Phenylpropanoate <=> cis-3-(Carboxy-ethyl)-3,5-cyclo-hexadiene-1,2-diol. Phenylpropanoate + Oxygen + NADH + H+ <=> cis-3-(Carboxy-ethyl)-3,5-cyclo-hexadiene-1,2-diol + NAD+ (R06782, EC 1.14.12.19). Catalysed by 3-phenylpropionate/trans-cinnamate dioxygenase ferredoxin reductase component: AC20117_00355, AC20117_06130, AC20117_09975, AC20117_13620; 3-phenylpropionate/trans-cinnamate dioxygenase ferredoxin component: AC20117_10920, AC20117_18295.
  4-Chlorophenol <=> 4-Chlorocatechol. 4-Chlorophenol + Oxygen + NADPH + H+ <=> 4-Chlorocatechol + NADP+ + H2O (R05441, EC 1.14.13.20). Catalysed by 2,4-dichlorophenol 6-monooxygenase: AC20117_12520.
  4-Chlorocatechol <=> 3-Chloro-cis,cis-muconate. 4-Chlorocatechol + Oxygen <=> 3-Chloro-cis,cis-muconate (R04258, EC 1.13.11.1). Catalysed by catechol 1,2-dioxygenase: AC20117_04965, AC20117_12965.
  4-Chlorocatechol <=> 5-Chloro-2-hydroxymuconic semialdehyde. 4-Chlorocatechol + Oxygen <=> 5-Chloro-2-hydroxymuconic semialdehyde (R05406, EC 1.13.11.2). Catalysed by catechol 2,3-dioxygenase: AC20117_20080.
  cis-2-Chloro-4-carboxymethylenebut-2-en-1,4-olide <=> 2-Chloromaleylacetate. cis-2-Chloro-4-carboxymethylenebut-2-en-1,4-olide + H2O <=> 2-Chloromaleylacetate (R05511, EC 3.1.1.45). Catalysed by carboxymethylenebutenolidase: AC20117_05010.
  trans-4-Carboxymethylenebut-2-en-4-olide <=> 2-Maleylacetate. trans-4-Carboxymethylenebut-2-en-4-olide + H2O <=> 2-Maleylacetate (R06838, EC 3.1.1.45). Catalysed by carboxymethylenebutenolidase: AC20117_05010.
  D-Mannonate <=> 2-Dehydro-3-deoxy-D-gluconate. D-Mannonate <=> 2-Dehydro-3-deoxy-D-gluconate + H2O (R05606, EC 4.2.1.8). Catalysed by mannonate dehydratase: AC20117_19730.
  Trimethylamine N-oxide <=> Trimethylamine. Trimethylamine + NADPH + H+ + Oxygen <=> Trimethylamine N-oxide + NADP+ + H2O (R05623, EC 1.14.13.148). Catalysed by trimethylamine monooxygenase: AC20117_12870.
  Ferulate <=> Feruloyl-CoA. Ferulate + CoA + ATP <=> Feruloyl-CoA + Products of ATP breakdown (R05744, EC 6.2.1.34). Catalysed by trans-feruloyl-CoA synthase: AC20117_04935, AC20117_06005.
  2,5-Dichloro-carboxymethylenebut-2-en-4-olide <=> 2,5-Dichloro-4-oxohex-2-enedioate. 2,5-Dichloro-carboxymethylenebut-2-en-4-olide + H2O <=> 2,5-Dichloro-4-oxohex-2-enedioate (R06835, EC 3.1.1.45). Catalysed by carboxymethylenebutenolidase: AC20117_05010.
  2,5-Dichloro-4-oxohex-2-enedioate <=> 2-Chloro-3-oxoadipate. 2,5-Dichloro-4-oxohex-2-enedioate + 2 NADH + 2 H+ <=> 2-Chloro-3-oxoadipate + Hydrochloric acid + 2 NAD+ (R06848, EC 1.3.1.32). Catalysed by maleylacetate reductase: AC20117_12515, AC20117_15400.
  1-Hydroxymethylnaphthalene <=> 1-Naphthaldehyde. 1-Hydroxymethylnaphthalene + NAD+ <=> 1-Naphthaldehyde + NADH + H+ (R06917, EC 1.1.1.1). Catalysed by S-(hydroxymethyl)glutathione dehydrogenase / alcohol dehydrogenase: AC20117_09220, AC20117_09225.
  (2-Naphthyl)methanol <=> 2-Naphthaldehyde. (2-Naphthyl)methanol + NAD+ <=> 2-Naphthaldehyde + NADH + H+ (R06927, EC 1.1.1.1). Catalysed by S-(hydroxymethyl)glutathione dehydrogenase / alcohol dehydrogenase: AC20117_09220, AC20117_09225.
  2-Phenylacetamide <=> Phenylacetic acid. 2-Phenylacetamide + H2O <=> Phenylacetic acid + Ammonia (R02540, EC 3.5.1.4). Catalysed by amidase: AC20117_06810, AC20117_07675, AC20117_08745, AC20117_12895.
  Phenylacetonitrile <=> Phenylacetic acid. Phenylacetonitrile + 2 H2O <=> Phenylacetic acid + Ammonia (R07855, EC 3.5.5.1). Catalysed by nitrilase: AC20117_15300, AC20117_22230.
  alpha-Oxo-benzeneacetic acid <=> Benzaldehyde. alpha-Oxo-benzeneacetic acid <=> Benzaldehyde + CO2 (R01764, EC 4.1.1.7). Catalysed by benzoylformate decarboxylase: AC20117_05865.
  Benzonitrile <=> Benzoate. Benzonitrile + 2 H2O <=> Benzoate + Ammonia (R05591, EC 3.5.5.1). Catalysed by nitrilase: AC20117_15300, AC20117_22230.
  Benzamide <=> Benzoate. Benzamide + H2O <=> Benzoate + Ammonia (R05590, EC 3.5.1.4). Catalysed by amidase: AC20117_06810, AC20117_07675, AC20117_08745, AC20117_12895.
  Trinitrotoluene <=> 4-Hydroxylamino-2,6-dinitrotoluene. Trinitrotoluene + 2 NADPH + 2 H+ <=> 4-Hydroxylamino-2,6-dinitrotoluene + 2 NADP+ + H2O (R08014, EC 1.-.-.-). Catalysed by N-ethylmaleimide reductase: AC20117_11740.
  Trinitrotoluene <=> 4-Hydroxylamino-2,6-dinitrotoluene. Trinitrotoluene + 2 NADH + 2 H+ <=> 4-Hydroxylamino-2,6-dinitrotoluene + 2 NAD+ + H2O (R08017, EC 1.-.-.-). Catalysed by N-ethylmaleimide reductase: AC20117_11740.
  Trinitrotoluene <=> 2-Hydroxylamino-4,6-dinitrotoluene. Trinitrotoluene + 2 NADH + 2 H+ <=> 2-Hydroxylamino-4,6-dinitrotoluene + 2 NAD+ + H2O (R08042, EC 1.-.-.-). Catalysed by N-ethylmaleimide reductase: AC20117_11740.
  2-Fluorobenzoate <=> 2-Fluorocyclohexadiene-cis,cis-1,2-diol-1-carboxylate. 2-Fluorobenzoate + NADH + H+ + Oxygen <=> 2-Fluorocyclohexadiene-cis,cis-1,2-diol-1-carboxylate + NAD+ (R08100, EC 1.14.12.10). Catalysed by benzoate/toluate 1,2-dioxygenase subunit alpha: AC20117_04375, AC20117_04970; benzoate/toluate 1,2-dioxygenase subunit beta: AC20117_04370, AC20117_04975; benzoate/toluate 1,2-dioxygenase reductase component: AC20117_04365, AC20117_04980.
  2-Fluorobenzoate <=> 6-Fluorocyclohexadiene-cis,cis-1,2-diol-1-carboxylate. 2-Fluorobenzoate + NADH + H+ + Oxygen <=> 6-Fluorocyclohexadiene-cis,cis-1,2-diol-1-carboxylate + NAD+ (R08101, EC 1.14.12.10). Catalysed by benzoate/toluate 1,2-dioxygenase subunit alpha: AC20117_04375, AC20117_04970; benzoate/toluate 1,2-dioxygenase subunit beta: AC20117_04370, AC20117_04975; benzoate/toluate 1,2-dioxygenase reductase component: AC20117_04365, AC20117_04980.
  3-Fluorocatechol <=> 2-Fluoro-cis,cis-muconate. 3-Fluorocatechol + Oxygen <=> 2-Fluoro-cis,cis-muconate (R08114, EC 1.13.11.1). Catalysed by catechol 1,2-dioxygenase: AC20117_04965, AC20117_12965.
  5-Fluoromuconolactone <=> 2-Maleylacetate. 5-Fluoromuconolactone + H2O <=> 2-Maleylacetate + Hydrofluoric acid (R08120, EC 3.1.1.45). Catalysed by carboxymethylenebutenolidase: AC20117_05010.
  4-Fluorocatechol <=> 3-Fluoro-cis,cis-muconate. 4-Fluorocatechol + Oxygen <=> 3-Fluoro-cis,cis-muconate (R08115, EC 1.13.11.1). Catalysed by catechol 1,2-dioxygenase: AC20117_04965, AC20117_12965.
  4-Fluoromuconolactone <=> 2-Maleylacetate. 4-Fluoromuconolactone + H2O <=> 2-Maleylacetate + Hydrofluoric acid (R08121, EC 3.1.1.45). Catalysed by carboxymethylenebutenolidase: AC20117_05010.
  3-Fluorobenzoate <=> 3-Fluorocyclohexadiene-cis,cis-1,2-diol-1-carboxylate. 3-Fluorobenzoate + NADH + Oxygen + H+ <=> 3-Fluorocyclohexadiene-cis,cis-1,2-diol-1-carboxylate + NAD+ (R08108, EC 1.14.12.10). Catalysed by benzoate/toluate 1,2-dioxygenase subunit alpha: AC20117_04375, AC20117_04970; benzoate/toluate 1,2-dioxygenase subunit beta: AC20117_04370, AC20117_04975; benzoate/toluate 1,2-dioxygenase reductase component: AC20117_04365, AC20117_04980.
  3-Fluorocyclohexadiene-cis,cis-1,2-diol-1-carboxylate <=> 3-Fluorocatechol. 3-Fluorocyclohexadiene-cis,cis-1,2-diol-1-carboxylate + NAD+ <=> 3-Fluorocatechol + NADH + CO2 + H+ (R08111, EC 1.3.1.25). Catalysed by dihydroxycyclohexadiene carboxylate dehydrogenase: benD.
  3-Fluorobenzoate <=> 5-Fluorocyclohexadiene-cis,cis-1,2-diol-1-carboxylate. 3-Fluorobenzoate + NADH + H+ + Oxygen <=> 5-Fluorocyclohexadiene-cis,cis-1,2-diol-1-carboxylate + NAD+ (R08109, EC 1.14.12.10). Catalysed by benzoate/toluate 1,2-dioxygenase subunit alpha: AC20117_04375, AC20117_04970; benzoate/toluate 1,2-dioxygenase subunit beta: AC20117_04370, AC20117_04975; benzoate/toluate 1,2-dioxygenase reductase component: AC20117_04365, AC20117_04980.
  5-Fluorocyclohexadiene-cis,cis-1,2-diol-1-carboxylate <=> 4-Fluorocatechol. 5-Fluorocyclohexadiene-cis,cis-1,2-diol-1-carboxylate + NAD+ <=> 4-Fluorocatechol + NADH + CO2 + H+ (R08112, EC 1.3.1.25). Catalysed by dihydroxycyclohexadiene carboxylate dehydrogenase: benD.
  4-Fluorobenzoate <=> 4-Fluorocyclohexadiene-cis,cis-1,2-diol-1-carboxylate. 4-Fluorobenzoate + NADH + H+ + Oxygen <=> 4-Fluorocyclohexadiene-cis,cis-1,2-diol-1-carboxylate + NAD+ (R08110, EC 1.14.12.10). Catalysed by benzoate/toluate 1,2-dioxygenase subunit alpha: AC20117_04375, AC20117_04970; benzoate/toluate 1,2-dioxygenase subunit beta: AC20117_04370, AC20117_04975; benzoate/toluate 1,2-dioxygenase reductase component: AC20117_04365, AC20117_04980.
  4-Fluorocyclohexadiene-cis,cis-1,2-diol-1-carboxylate <=> 4-Fluorocatechol. 4-Fluorocyclohexadiene-cis,cis-1,2-diol-1-carboxylate + NAD+ <=> 4-Fluorocatechol + NADH + CO2 + H+ (R08113, EC 1.3.1.25). Catalysed by dihydroxycyclohexadiene carboxylate dehydrogenase: benD.
  L-Fuconate <=> 2-Dehydro-3-deoxy-L-fuconate. L-Fuconate <=> 2-Dehydro-3-deoxy-L-fuconate + H2O (R03688, EC 4.2.1.68). Catalysed by L-fuconate dehydratase: AC20117_15175.
  Tetrachlorocatechol <=> Tetrachloro-cis,cis-muconate. Tetrachlorocatechol + Oxygen <=> Tetrachloro-cis,cis-muconate (R09134, EC 1.13.11.1). Catalysed by catechol 1,2-dioxygenase: AC20117_04965, AC20117_12965.
  2,3,5-Trichlorodienelactone <=> 2,3,5-Trichloromaleylacetate. 2,3,5-Trichlorodienelactone + H2O <=> 2,3,5-Trichloromaleylacetate (R09136, EC 3.1.1.45). Catalysed by carboxymethylenebutenolidase: AC20117_05010.
  2,3,5-Trichloromaleylacetate <=> 2,4-Dichloro-3-oxoadipate. 2,3,5-Trichloromaleylacetate + 2 NADH + 2 H+ <=> 2,4-Dichloro-3-oxoadipate + 2 NAD+ + Hydrochloric acid (R09137, EC 1.3.1.32). Catalysed by maleylacetate reductase: AC20117_12515, AC20117_15400.
  2,3,5-Trichloromaleylacetate <=> 2,4-Dichloro-3-oxoadipate. 2,3,5-Trichloromaleylacetate + 2 NADPH + 2 H+ <=> 2,4-Dichloro-3-oxoadipate + 2 NADP+ + Hydrochloric acid (R09138, EC 1.3.1.32). Catalysed by maleylacetate reductase: AC20117_12515, AC20117_15400.
  3-Chloro-2-methyldienelactone <=> 3-Chloro-2-methylmaleylacetate. 3-Chloro-2-methyldienelactone + H2O <=> 3-Chloro-2-methylmaleylacetate (R09220, EC 3.1.1.45). Catalysed by carboxymethylenebutenolidase: AC20117_05010.
  2-Chloro-5-methyl-cis-dienelactone <=> 2-Chloro-5-methylmaleylacetate. 2-Chloro-5-methyl-cis-dienelactone + H2O <=> 2-Chloro-5-methylmaleylacetate (R09222, EC 3.1.1.45). Catalysed by carboxymethylenebutenolidase: AC20117_05010.
  2-Chloro-5-methylmaleylacetate <=> 5-Methylmaleylacetate. 2-Chloro-5-methylmaleylacetate + NADH + H+ <=> 5-Methylmaleylacetate + NAD+ + Hydrochloric acid (R09223, EC 1.3.1.32). Catalysed by maleylacetate reductase: AC20117_12515, AC20117_15400.
  5-Methylmaleylacetate <=> 2-Methyl-3-oxoadipate. 5-Methylmaleylacetate + NADH + H+ <=> 2-Methyl-3-oxoadipate + NAD+ (R09224, EC 1.3.1.32). Catalysed by maleylacetate reductase: AC20117_12515, AC20117_15400.
  3-O-Methylgallate <=> Gallate. 3-O-Methylgallate + Tetrahydrofolate <=> Gallate + 5-Methyltetrahydrofolate (R09271, EC 2.1.1.341). Catalysed by vanillate/3-O-methylgallate O-demethylase: AC20117_11110.
  1D-chiro-Inositol <=> 1-Keto-D-chiro-inositol. 1D-chiro-Inositol + NAD+ <=> 1-Keto-D-chiro-inositol + NADH + H+ (R09951, EC 1.1.1.369). Catalysed by myo-inositol 2-dehydrogenase / D-chiro-inositol 1-dehydrogenase: AC20117_15435, AC20117_15445, AC20117_15505, AC20117_15545, AC20117_15580, AC20117_15590, AC20117_15600.
  Methanesulfonic acid <=> Sulfite. Methanesulfonic acid + Reduced FMN + Oxygen <=> FMN + Sulfite + H2O + Formaldehyde (R10206, EC 1.14.14.34, 1.14.14.5). Catalysed by FMN reductase: AC20117_11135, AC20117_13305.
  cis-4-Hydroxycyclohexane-1-carboxylate <=> 4-Oxocyclohexanecarboxylate. cis-4-Hydroxycyclohexane-1-carboxylate + NAD+ <=> 4-Oxocyclohexanecarboxylate + NADH + H+ (R13283, EC 1.1.1.438). Catalysed by cis-4-hydroxycyclohexanecarboxylate dehydrogenase: AC20117_12045.
  4-Oxocyclohex-2-ene-1-carboxylate <=> 4-Oxocyclohex-2,5-dienecarboxylate (R13325). Catalysed by 4-oxocyclohex-2-ene-1-carboxylate desaturase: AC20117_12050.
  2-Aminoethylphosphonate <=> Phosphonoacetaldehyde. 2-Aminoethylphosphonate + Oxygen + H2O <=> Phosphonoacetaldehyde + Ammonia + Hydrogen peroxide (R13389, EC 1.5.3.27). Catalysed by 2-(methylaminoethyl)phosphonate oxidase: AC20117_11875.
  3,24-Dioxocholest-4-en-26-oyl-CoA <=> 3-Oxochol-4-en-24-oyl-CoA. 3,24-Dioxocholest-4-en-26-oyl-CoA + CoA <=> 3-Oxochol-4-en-24-oyl-CoA + Propanoyl-CoA (R13467, EC 2.3.1.16). Catalysed by acetyl-CoA acyltransferase: AC20117_17700.
  3,22-Dioxochol-4-en-24-oyl-CoA <=> 3-Oxopregnene-20-carboxyl-CoA. 3,22-Dioxochol-4-en-24-oyl-CoA + CoA <=> 3-Oxopregnene-20-carboxyl-CoA + Acetyl-CoA (R13471, EC 2.3.1.16). Catalysed by acetyl-CoA acyltransferase: AC20117_17700.
  3-[(3aS,4S,5R,7aS)-5-Hydroxy-7a-methyl-1-oxooctahydro-1H-inden-4-yl]-3-oxopropanoyl-CoA <=> (3aS,4S,5R,7aS)-5-Hydroxy-7a-methyl-1-oxooctahydro-1H-indene-4-carboxyl-CoA + Acetyl-CoA. 3-[(3aS,4S,5R,7aS)-5-Hydroxy-7a-methyl-1-oxooctahydro-1H-inden-4-yl]-3-oxopropanoyl-CoA + CoA <=> (3aS,4S,5R,7aS)-5-Hydroxy-7a-methyl-1-oxooctahydro-1H-indene-4-carboxyl-CoA + Acetyl-CoA (R13479, EC 2.3.1.16). Catalysed by acetyl-CoA acyltransferase: AC20117_17700.
  9-Carboxy-6-methyl-3,7-dioxononanoyl-CoA <=> 7-Carboxy-4-methyl-5-oxoheptanoyl-CoA. 9-Carboxy-6-methyl-3,7-dioxononanoyl-CoA + CoA <=> 7-Carboxy-4-methyl-5-oxoheptanoyl-CoA + Acetyl-CoA (R13483, EC 2.3.1.16). Catalysed by acetyl-CoA acyltransferase: AC20117_17700.

Other genes on the map:
  AC20117_04435: 5-dehydro-4-deoxy-D-glucuronate isomerase [K01815; EC 5.3.1.17]
  AC20117_03840: ferredoxin [K04755]
  AC20117_09340: ferredoxin [K04755]
  AC20117_09970: ferredoxin [K04755]
  AC20117_13625: ferredoxin [K04755]
  AC20117_08365: dimethyl sulfone monooxygenase SfnG [K17228; EC 1.14.14.35]

Modules complete in this genome:
  Ectoine biosynthesis, aspartate => ectoine (M00033)
  Pentose phosphate pathway (Pentose phosphate cycle) (M00004)
  Pentose phosphate pathway, oxidative phase, glucose-6P => ribulose-5P (M00006)
  Pentose phosphate pathway, non-oxidative phase, fructose-6P => ribose-5P (M00007)
  Benzoate degradation, benzoate => catechol / methylbenzoate => methylcatechol (M00551)
  Methylcitrate cycle (M00982)
